SRR9219985.asm1 (Gibbons-Lab/2021_microbiome_course_data): Alternate Carbon and Nitrogen source, D Amino acids Metabolism
Organism: an organism or community that the file does not name
9 reactions and 2 genes.
The model file names no subsystems; reactions are grouped by the subsystem or pathway that their identifiers have in BiGG, VMH, KEGG or MetaCyc, so a group may be only a fragment of its pathway.

1. D Amino acid dehydrogenase  val D (DAAD12)
   FAD + H2O + D Valine + 2 H+ -> 3-Methyl-2-oxobutanoate + FADH2 + Ammonium  (cytosol)
   Genes: k141_20_7

2. D Amino acid dehydrogenase  arg D (DAAD2)
   D-Arginine + FAD + H2O -> 2-Oxoarginine + FADH2 + Ammonium  (cytosol)
   Genes: k141_20_7

3. D Amino acid dehydrogenase  orn D (DAAD5)
   FAD + H2O + D-Ornithine -> 5-Amino-2-oxopentanoate + FADH2 + Ammonium  (cytosol)
   Genes: k141_20_7

4. D Amino acid dehydrogenase  pro D (DAAD7)
   FAD + D-Proline -> 1-Pyrroline-2-carboxylate + FADH2  (cytosol)
   Genes: k141_20_7

5. Delta1 piperideine 2 carboxylate reductase (1P2CBXLR)
   1-Pyrroline-2-carboxylate + 2 H+ + NADPH -> NADP+ + L-Proline  (cytosol)

6. D Amino acid dehydrogenase  ser D (DAAD8)
   FAD + H2O + D-Serine -> FADH2 + Hydroxypyruvate + Ammonium  (cytosol)
   Genes: k141_20_7

7. Cysteine racemase (DLCYSR)
   L-Cysteine <-> D-Cysteine  (cytosol)
   Genes: k141_83_29

8. Methionine racemase (DLMETR)
   L-Methionine <-> D-Methionine  (cytosol)
   Genes: k141_83_29

9. D Amino acid dehydrogenase  D met (DAAD4)
   FAD + H2O + D-Methionine -> 2-keto-4-methylthiobutyrate + FADH2 + Ammonium  (cytosol)
   Genes: k141_20_7

Genes: k141_20_7, k141_83_29